AGORA 1.03 Aggregatibacter aphrophilus NJ8700: Tryptophan metabolism
Organism: Aggregatibacter aphrophilus NJ8700
12 reactions and 9 genes.

1. 5-Hydroxy-L-Tryptophan Decarboxy-Lyase (5HLTDL), EC 4.1.1.28
   5-hydroxy-L-tryptophan + H+ -> CO2 + serotonin(1+)  (cytosol)
   Genes: g.2675.peg.2158

2. 5-Hydroxykynurenamine Decarboxy-Lyase (5HXKYNDCL), EC 4.1.1.28
   5-hydroxykynurenine + H+ -> 5-Hydroxykynurenamine + CO2  (cytosol)
   Genes: g.2675.peg.2158

3. anthranilate synthase (ANS), EC 4.1.3.27
   chorismate + L-glutamine -> anthranilate + L-glutamate(1-) + H+ + pyruvate  (cytosol)
   Genes: 634176.4.peg.758 or 634176.4.peg.759

4. anthranilate phosphoribosyltransferase (ANPRT), EC 2.4.2.18
   anthranilate + 5-Phospho-alpha-D-ribose 1-diphosphate -> Diphosphate + N-(5-Phospho-D-ribosyl)anthranilate  (cytosol)
   Genes: 634176.4.peg.761

5. phosphoribosylanthranilate isomerase (PRAI), EC 5.3.1.24
   N-(5-Phospho-D-ribosyl)anthranilate <-> 1-(2-Carboxyphenylamino)-1-deoxy-D-ribulose 5-phosphate  (cytosol)
   Genes: 634176.4.peg.762

6. indole-3-glycerol-phosphate synthase (IGPS), EC 4.1.1.48
   1-(2-Carboxyphenylamino)-1-deoxy-D-ribulose 5-phosphate + H+ -> C-(3-Indolyl)-glycerol 3-phosphate + CO2 + H2O  (cytosol)
   Genes: 634176.4.peg.762

7. tryptophan synthase (indoleglycerol phosphate) (TRPS1), EC 4.2.1.20
   C-(3-Indolyl)-glycerol 3-phosphate + L-serine -> Glyceraldehyde 3-phosphate + H2O + L-tryptophan  (cytosol)
   Genes: 634176.4.peg.775 or 634176.4.peg.776

8. L-Tryptophan Decarboxy-Lyase (LTDCL), EC 4.1.1.28
   H+ + L-tryptophan -> CO2 + tryptaminium  (cytosol)
   Genes: g.2675.peg.2158

9. tryptophan transaminase (TRPTA), EC 2.6.1.27
   2-Oxoglutarate + L-tryptophan <-> L-glutamate(1-) + Indolepyruvate  (cytosol)
   Genes: 634176.4.peg.1177 or 634176.4.peg.1661

10. tryptophan synthase (indoleglycerol phosphate) (TRPS3), EC 4.1.2.8, 4.2.1.20
   C-(3-Indolyl)-glycerol 3-phosphate -> Glyceraldehyde 3-phosphate + Indole  (cytosol)
   Genes: 634176.4.peg.775 or 634176.4.peg.776

11. tryptophan synthase (indole) (TRPS2), EC 4.2.1.122, 4.2.1.20
   Indole + L-serine -> H2O + L-tryptophan  (cytosol)
   Genes: 634176.4.peg.775 or 634176.4.peg.776

12. anthranilate synthase 2 (ANS2), EC 4.1.3.27
   chorismate + Ammonium -> anthranilate + H2O + H+ + pyruvate  (cytosol)
   Genes: 634176.4.peg.758 or 634176.4.peg.759